One subsystem of Vibrionaceae_NWS_MAG_00017__testmultiplegenomes_RAST_fbamodel_SEED_model (TheMEMOLab/SalmonMicrobialGenomeAtlas_SMGA), a genome-scale metabolic model of an organism or community that the file does not name: 8 reactions and 7 genes.
The model file names no subsystems; reactions are grouped by the subsystem or pathway that their identifiers have in BiGG, VMH, KEGG or MetaCyc, so a group may be only a fragment of its pathway.

1. ATP:4-amino-5-hydroxymethyl-2-methylpyrimidine 5-phosphotransferase, EC 2.7.1.49
   ATP + Toxopyrimidine => ADP + H+ + 4-Amino-5-phosphomethyl-2-methylpyrimidine  (cytosol_0)
   Genes: Vibrionaceae_NWS_MAG_00017__testmultiplegenomes.RAST.CDS.712

2. ATP:4-amino-2-methyl-5-phosphomethylpyrimidine phosphotransferase, EC 2.7.4.7
   ATP + H+ + 4-Amino-5-phosphomethyl-2-methylpyrimidine => ADP + 4-Amino-2-methyl-5-diphosphomethylpyrimidine  (cytosol_0)
   Genes: Vibrionaceae_NWS_MAG_00017__testmultiplegenomes.RAST.CDS.712

3. 2 methyl 4 amino 5 hydroxymethylpyrimidine diphosphate 4 methyl 5 2 phosphoethyl thiazole 2 methyl 4 aminopyridine 5 methenyltransferase, EC 2.5.1.3
   4-Methyl-5--2-phosphoethyl-thiazole + 4-Amino-2-methyl-5-diphosphomethylpyrimidine => PPi + Thiamine phosphate  (cytosol_0)
   Genes: Vibrionaceae_NWS_MAG_00017__testmultiplegenomes.RAST.CDS.1071

4. ATP:thiamin-phosphate phosphotransferase, EC 2.7.4.16
   ATP + H+ + Thiamine phosphate => ADP + TPP  (cytosol_0)
   Genes: Vibrionaceae_NWS_MAG_00017__testmultiplegenomes.RAST.CDS.1605

5. thiamine phosphate diphosphorylase, EC 2.5.1.3
   2 H+ + 4-Amino-2-methyl-5-diphosphomethylpyrimidine + 2-(2-Carboxy-4-methylthiazol-5-yl)ethyl phosphate => CO2 + PPi + Thiamine phosphate  (cytosol_0)
   Genes: Vibrionaceae_NWS_MAG_00017__testmultiplegenomes.RAST.CDS.1071

6. thiC gene name, EC 4.1.99.17
   S-Adenosyl-L-methionine + AIR <=> Formate + L-Methionine + H+ + CO + 4-Amino-5-phosphomethyl-2-methylpyrimidine + 5'-Deoxyadenosine  (cytosol_0)
   Genes: Vibrionaceae_NWS_MAG_00017__testmultiplegenomes.RAST.CDS.583 or Vibrionaceae_NWS_MAG_00017__testmultiplegenomes.RAST.CDS.1072

7. 1-Deoxy-D-xylulose-5-phosphate pyruvate-lyase (carboxylating), EC 2.2.1.7
   Pyruvate + H+ + Glyceraldehyde3-phosphate => CO2 + 1-deoxy-D-xylulose5-phosphate  (cytosol_0)
   Genes: Vibrionaceae_NWS_MAG_00017__testmultiplegenomes.RAST.CDS.1603

8. ATP:thiamine phosphotransferase, EC 2.7.1.89
   ATP + Thiamin => ADP + H+ + Thiamine phosphate  (cytosol_0)
   Genes: Vibrionaceae_NWS_MAG_00017__testmultiplegenomes.RAST.CDS.1843

Subsystem: Thiamine metabolism